One subsystem of model (SysBioChalmers/EnzymeConstrained_humanModels), a genome-scale metabolic model of Homo sapiens: 12 reactions and 12 genes.

- H+ + heptadecanoyl-CoA + malonyl-CoA => 3-oxononadecanoyl-CoA + CO2 + CoA in the cytosol. Very-Long-Chain 3-Oxoacyl Coenzyme A Synthase (EC 2.3.1.199), encoded by ELOVL5 or ELOVL1 or ELOVL7 or ELOVL6 or ELOVL2. PMID 10479480.
- 3-oxononadecanoyl-CoA + H+ + NADPH => 3-hydroxynonadecanoyl-CoA + NADP+ in the cytosol. Very-Long-Chain 3-Oxoacyl Coenzyme A Reductase (EC 1.1.1.330), encoded by HSD17B12. PMID 10479480.
- 3-hydroxynonadecanoyl-CoA => (2E)-nonadecenoyl-CoA + H2O in the cytosol. Very-Long-Chain (3R)-3-Hydroxyacyl Coenzyme A Dehydratase (EC 4.2.1.134), encoded by HACD3 or HIGD2A or HACD1 or HACD4 or HACD2. PMID 10479480.
- (2E)-nonadecenoyl-CoA + H+ + NADPH => NADP+ + nonadecanoyl-CoA in the cytosol. Very-Long-Chain Enoyl Coenzyme A Reductase (EC 1.3.1.93), encoded by TECR. PMID 10479480.
- H+ + malonyl-CoA + nonadecanoyl-CoA => 3-oxoheneicosanoyl-CoA + CO2 + CoA in the cytosol. Very-Long-Chain 3-Oxoacyl Coenzyme A Synthase (EC 2.3.1.199), encoded by ELOVL5 or ELOVL1 or ELOVL7 or ELOVL6 or ELOVL2. PMID 10479480.
- 3-oxoheneicosanoyl-CoA + H+ + NADPH => 3-hydroxyheneicosanoyl-CoA + NADP+ in the cytosol. Very-Long-Chain 3-Oxoacyl Coenzyme A Reductase (EC 1.1.1.330), encoded by HSD17B12. PMID 10479480.
- 3-hydroxyheneicosanoyl-CoA => (2E)-heneicosenoyl-CoA + H2O in the cytosol. Very-Long-Chain (3R)-3-Hydroxyacyl Coenzyme A Dehydratase (EC 4.2.1.134), encoded by HACD3 or HIGD2A or HACD1 or HACD4 or HACD2. PMID 10479480.
- (2E)-heneicosenoyl-CoA + H+ + NADPH => heneicosanoyl-CoA + NADP+ in the cytosol. Very-Long-Chain Enoyl Coenzyme A Reductase (EC 1.3.1.93), encoded by TECR. PMID 10479480.
- H+ + heneicosanoyl-CoA + malonyl-CoA => 3-oxotricosanoyl-CoA + CO2 + CoA in the cytosol. Very-Long-Chain 3-Oxoacyl Coenzyme A Synthase (EC 2.3.1.199), encoded by ELOVL5 or ELOVL1 or ELOVL7 or ELOVL6 or ELOVL2. PMID 10479480.
- 3-oxotricosanoyl-CoA + H+ + NADPH => 3-hydroxytricosanoyl-CoA + NADP+ in the cytosol. Very-Long-Chain 3-Oxoacyl Coenzyme A Reductase (EC 1.1.1.330), encoded by HSD17B12. PMID 10479480.
- 3-hydroxytricosanoyl-CoA => (2E)-tricosenoyl-CoA + H2O in the cytosol. Very-Long-Chain (3R)-3-Hydroxyacyl Coenzyme A Dehydratase (EC 4.2.1.134), encoded by HACD3 or HIGD2A or HACD1 or HACD4 or HACD2. PMID 10479480.
- (2E)-tricosenoyl-CoA + H+ + NADPH => NADP+ + tricosanoyl-CoA in the cytosol. Very-Long-Chain Enoyl Coenzyme A Reductase (EC 1.3.1.93), encoded by TECR. PMID 10479480.

Subsystem: Fatty acid elongation (odd-chain)